cleanWorkspace (franciscozorrilla/Chalmers-iGEM2018): Pyruvate metabolism
Organism: an organism or community that the file does not name
19 reactions.

reaction | equation | compartment | EC | gene rule | PMID
HMR_3854 | H+ + methylglyoxal + NADH => lactaldehyde + NAD+ | system | 1.1.1.21 | - | -
Propane-1, 2-Diol:NAD+ 1-Oxidoreductase | H+ + lactaldehyde + NADPH => NADP+ + propane-1,2-diol | system | 1.1.1.21 | - | -
HMR_8507 | NAD+ + propane-1,2-diol => D-lactaldehyde + H+ + NADH | system | 1.1.1.1 | - | -
HMR_8502 | D-lactaldehyde + GSH + NAD+ => (R)-S-lactoylglutathione + H+ + NADH | system | 1.1.1.1 | - | -
HMR_3857 | (R)-S-lactoylglutathione + H2O => D-lactate + GSH | system | 3.1.2.6 | - | -
(R)-Lactate:Ferricytochrome-C 2-Oxidoreductase | D-lactate + 2 ferricytochrome C => 2 ferrocytochrome C + 2 H+ + pyruvate | system | 1.1.2.4 | - | -
HMR_4143 | ATP + H+ + HCO3- + pyruvate => ADP + OAA + phosphate | system | 6.4.1.1 | - | -
HMR_4101 | GTP + OAA => CO2 + GDP + PEP | system | 4.1.1.32 | - | -
HMR_8512 | D-lactate + NAD+ => H+ + NADH + pyruvate | system | 1.1.2.4 | - | -
HMR_3853 | GSH + methylglyoxal => (R)-S-lactoylglutathione | system | 4.4.1.5 | - | -
HMR_8504 | D-lactaldehyde + H2O + NAD+ => D-lactate + H+ + NADH | system | 1.2.1.3 | - | -
HMR_8509 | D-lactaldehyde + H+ + NADPH => NADP+ + propane-1,2-diol | system | 1.1.1.21, 1.1.1.2 | - | -
HMR_8508 | NAD+ + propane-1,2-diol => H+ + lactaldehyde + NADH | system | 1.1.1.1 | - | -
HMR_8503 | H2O + lactaldehyde + NAD+ => H+ + L-lactate + NADH | system | 1.2.1.4, 1.2.1.5 | - | -
HMR_4087 | malate + NAD+ => CO2 + H+ + NADH + pyruvate | system | 1.1.1.38, 1.1.1.39 | - | -
HMR_4089 | malate + NADP+ => CO2 + H+ + NADPH + pyruvate | system | 1.1.1.40 | - | -
HMR_8497 | H+ + methylglyoxal + NADPH => hydroxyacetone + NADP+ | system | 1.1.1.21, 1.1.1.2 | - | -
HMR_8500 | H+ + hydroxyacetone + NADPH => NADP+ + propane-1,2-diol | system | 1.1.1.21, 1.1.1.2 | - | -
HMR_8501 | H+ + methylglyoxal + NADPH => D-lactaldehyde + NADP+ | system | 1.1.1.79, 1.1.1.81 | - | -